One subsystem of TrH1_transposed_filled_constrained (YahyaFarooqi/AntiGEM), a genome-scale metabolic model of Bacillus subtilis subsp. subtilis str. 168: 12 reactions and 13 genes.
The model file names no subsystems; reactions are grouped by the subsystem or pathway that their identifiers have in BiGG, VMH, KEGG or MetaCyc, so a group may be only a fragment of its pathway.

1. 3-deoxy-D-arabino-heptulosonate 7-phosphate synthetase, EC 2.5.1.54
   D-Erythrose 4-phosphate + H2O + Phosphoenolpyruvate → 2-Dehydro-3-deoxy-D-arabino-heptonate 7-phosphate + Phosphate  (cytosol)
   Genes: aroX [BSU29750]

2. 3-dehydroquinate synthase, EC 4.2.3.4
   2-Dehydro-3-deoxy-D-arabino-heptonate 7-phosphate → 3-Dehydroquinate + Phosphate  (cytosol)
   Genes: aroB [BSU22700]

3. 3-dehydroquinate dehydratase, irreversible, EC 4.2.1.10
   3-Dehydroquinate → 3-Dehydroshikimate + H2O  (cytosol)
   Genes: aroC [BSU23080]

4. Shikimate dehydrogenase, EC 1.1.1.25, 1.1.1.282
   3-Dehydroshikimate + H+ + NADPH → NADP+ + Shikimate  (cytosol)
   Genes: aroE [BSU25660]

5. Shikimate kinase, EC 2.7.1.71
   ATP + Shikimate → ADP + H+ + Shikimate 5-phosphate  (cytosol)
   Genes: aroK [BSU03150]

6. 3-phosphoshikimate 1-carboxyvinyltransferase, EC 2.5.1.19
   Phosphoenolpyruvate + Shikimate 5-phosphate → 5-O-(1-Carboxyvinyl)-3-phosphoshikimate + Phosphate  (cytosol)
   Genes: aroA [BSU22600]

7. Chorismate synthase, EC 4.2.3.5
   5-O-(1-Carboxyvinyl)-3-phosphoshikimate → Chorismate + Phosphate  (cytosol)
   Genes: aroF [BSU22710]

8. Chorismate mutase, EC 5.4.99.5
   Chorismate → Prephenate  (cytosol)
   Genes: aroH [BSU22690] or thrR [BSU27910] or aroX [BSU29750]

9. Prephenate dehydrogenase, EC 1.3.1.12
   NAD+ + Prephenate → 3-(4-Hydroxyphenyl)pyruvate + CO2 + NADH  (cytosol)
   Genes: tyrA [BSU22610]

10. Tyrosine transaminase, EC 2.6.1.57, 2.6.1.5, 2.6.1.9, 2.6.1.1
   3-(4-Hydroxyphenyl)pyruvate + L-Glutamate → 2-Oxoglutarate + L-Tyrosine  (cytosol)
   Genes: hisC [BSU22620] or hisH [BSU34890]

11. Prephenate dehydratase, EC 4.2.1.91, 4.2.1.51
   H+ + Prephenate → CO2 + H2O + Phenylpyruvate  (cytosol)
   Genes: pheA [BSU27900]

12. Phenylalanine transaminase, EC 2.6.1.57, 2.6.1.5, 2.6.1.9, 2.6.1.1
   L-Glutamate + Phenylpyruvate → 2-Oxoglutarate + L-Phenylalanine  (cytosol)
   Genes: hisC [BSU22620] or hisH [BSU34890]

Genes: aroX, aroH, thrR, aroF, aroC, aroB, hisC, hisH, tyrA, pheA, aroE, aroK, aroA

Subsystem: Tyrosine, Tryptophan, and Phenylalanine Metabolism